A KEGG organism pathway
Organism: Arthrobacter sp. YN (Prokaryotes > Bacteria > Actinomycetota > Arthrobacter)
Derived from the reference map by orthology, which does not show that the pathway is active here.
Only part of this genome's gene assignments is listed here.

Genes
  CGK93_06345: isocitrate dehydrogenase (NADP(+)) [K00031; EC 1.1.1.42]
  CGK93_12455: acyl-CoA dehydrogenase [K00232; EC 1.3.3.6]
  CGK93_19790: alanine--glyoxylate aminotransferase [K00830; EC 2.6.1.44, 2.6.1.45, 2.6.1.51]
  CGK93_23055: hydroxymethylglutaryl-CoA lyase [K01640; EC 4.1.3.4]
  CGK93_06970: long-chain fatty acid--CoA ligase [K01897; EC 6.2.1.3]
  CGK93_08715: long-chain fatty acid--CoA ligase [K01897; EC 6.2.1.3]
  CGK93_18285: long-chain fatty acid--CoA ligase [K01897; EC 6.2.1.3]
  CGK93_15805: NADH pyrophosphatase [K03426; EC 3.6.1.22]
  CGK93_11385: catalase HPII [K03781; EC 1.11.1.6]
  CGK93_17385: catalase [K03781; EC 1.11.1.6]
  CGK93_12175: superoxide dismutase [K04564; EC 1.15.1.1]

Name of this pathway: Peroxisome - Arthrobacter sp. YN
KEGG pathway arn04146
Class: Cellular Processes > Transport and catabolism

Peroxisomes are essential organelles that play a key role in redox signalling and lipid homeostasis. They contribute to many crucial metabolic processes such as fatty acid oxidation, biosynthesis of ether lipids and free radical detoxification. The biogenesis of peroxisomes starts with the early peroxins PEX3, PEX16 and PEX19 and proceeds via several steps. The import of membrane proteins into peroxisomes needs PEX19 for recognition, targeting and insertion via docking at PEX3. Matrix proteins in the cytosol are recognized by peroxisomal targeting signals (PTS) and transported to the docking complex at the peroxisomal membrane. Peroxisomes' deficiencies lead to severe and often fatal inherited peroxisomal disorders (PD). PDs are usually classified in two groups. The first group is disorders of peroxisome biogenesis which include Zellweger syndrome, and the second group is single peroxisomal enzyme deficiencies.
